One subsystem of AGORA2 Enterococcus faecalis TX0109, a genome-scale metabolic model of Enterococcus faecalis TX0109, version 2.01: 12 reactions and 22 genes.

reaction | equation | compartment | EC | gene rule | PMID
Amide hydrolase | Amide + H2O <=> R total + Ammonium | cytosol | - | (HMPREF9505_RS08465 or HMPREF9505_RS12000) or (WP_002355428.1 or WP_002367364.1 or HMPREF9505_RS14830) or WP_002397792.1 | -
cyclic 2,3-diphosphoglycerate synthase | 2,3-bisphosphonato-D-glycerate(5-) + ATP + H+ <=> ADP + Cyclic 2,3-bisphospho-D-glycerate + phosphate | cytosol | - | WP_002367570.1 or HMPREF9505_RS06615 | -
D-Glyceraldehyde 3-phosphate phosphatase | L-arginine + Glyceraldehyde 3-phosphate <=> H+ + L-N2-(2-Carboxyethyl)arginine + phosphate | cytosol | - | HMPREF9505_RS12645 or WP_002357969.1 or WP_002356562.1 or HMPREF9505_RS08340 | -
Carboxylic Acid Dissociation | CO2 + H2O <=> H+ + Bicarbonate | cytosol | 4.2.1.1 | WP_002414038.1 | -
alcohol:NAD+ oxidoreductase | 2-Hydroxymethylnaphthalene + NAD+ <=> 2-Naphthaldehyde + H+ + NADH | cytosol | - | WP_002378260.1 or HMPREF9505_RS10355 or WP_002388614.1 or HMPREF9505_RS15755 or HMPREF9505_RS04690 | -
alcohol:NAD+ oxidoreductase | 1-Hydroxymethylnaphthalene + NAD+ <=> 1-Naphthaldehyde + H+ + NADH | cytosol | - | HMPREF9505_RS15755 or HMPREF9505_RS04690 or WP_002388614.1 or WP_002378260.1 or HMPREF9505_RS10355 | -
primary_alcohol:NAD+ oxidoreductase | Primary alcohol + NAD+ <=> Aldehyde + H+ + NADH | cytosol | - | HMPREF9505_RS04690 or HMPREF9505_RS15755 or HMPREF9505_RS10355 or WP_002378260.1 or WP_002388614.1 | -
[Acetyl-CoA carboxylase] phosphate phosphohydrolase | [Acetyl-CoA carboxylase] phosphate + H2O <=> [Acetyl-CoA carboxylase] + H+ + phosphate | cytosol | - | WP_002385238.1 | -
Peroxidase (Multiple Substrates) | Hydrogen peroxide + methanol => formaldehyde + 2 H2O | cytosol | 1.11.1.21, 1.11.1.6, 1.11.1.7 | WP_002398299.1 or HMPREF9505_RS15580 | -
Secondary_alcohol:NAD+ oxidoreductase | Secondary alcohol + NAD+ <=> H+ + Ketone + NADH | cytosol | - | HMPREF9505_RS04690 or HMPREF9505_RS15755 or WP_002388614.1 or WP_002378260.1 or HMPREF9505_RS10355 | -
CTP:D-Tagatose 6-Phosphate 1-Phosphotransferase | D-tagatofuranose 6-phosphate(2-) + CTP <=> D-tagatofuranose 1,6-bisphosphate(4-) + CDP + H+ | cytosol | - | HMPREF9505_RS17570 | -
ITP:D-Tagatose 6-Phosphate 1-Phosphotransferase | D-tagatofuranose 6-phosphate(2-) + ITP(3-) <=> D-tagatofuranose 1,6-bisphosphate(4-) + H+ + IDP(3-) | cytosol | - | HMPREF9505_RS17570 | -

Genes: HMPREF9505_RS08465, HMPREF9505_RS12000, WP_002355428.1, WP_002367364.1, HMPREF9505_RS14830, WP_002397792.1, WP_002367570.1, HMPREF9505_RS06615, HMPREF9505_RS12645, WP_002357969.1, WP_002356562.1, HMPREF9505_RS08340, WP_002414038.1, WP_002378260.1, HMPREF9505_RS10355, WP_002388614.1, HMPREF9505_RS15755, HMPREF9505_RS04690, WP_002385238.1, WP_002398299.1, HMPREF9505_RS15580, HMPREF9505_RS17570

Subsystem: Miscellaneous